Phosphatidylethanolamine Biosynthesis PE(18:1(11Z)/22:0) (SMP0071760, PW072776)

Organism: Arabidopsis thaliana
Category: Metabolite Pathway / Metabolic

Summary
Phosphatidylethanolamines (PE) are a class of phospholipids that incorporate a phosphoric acid headgroup into a diacylglycerol backbone. They are the second most abundant phospholipid in eukaryotic cell membranes, and contrary to phosphatidylcholine, it is concentrated with phosphatidylserine in the cell membrane's inner leaflet. In Arabidopsis thaliana, there exist two phosphatidylethanolamine biosynthesis pathways. The first pathway consists of mainly enzymes localized to either the cytosol or the cell membrane. Cell membrane-localized enzymes in this pathway are not drawn as such for clarity. Instead, they are indicated with a dark green colour and appear to be free floating in the cytosol. This first pathway begins with serine decarboxylase catalyzing the biosynthesis of ethanolamine from serine. It requires pyridoxal 5'-phosphate as a cofactor. Next, choline/ethanolamine kinase, localized to the cell membrane, catalyzes the conversion of ethanolamine to phosphoethanolamine. Then ethanolamine-phosphate cytidylyltransferase, localized to the mitochondria outer membrane, catalyzes the conversion of phosphoethanolamine to CDP-ethanolamine. Last, choline/ethanolaminephosphotransferase, localized to the cell membrane, catalyzes phosphatidylethanolamine CDP-ethanolamine, respectively. The second pathway consists of mainly enzymes localized to the endoplasmic reticulum membrane (also depicted in dark green in the image. Beginning in the cytosol, glycerol-3-phosphate dehydrogenase [NAD(+)] catalyzes the interconversion of glycerone phosphate (from glycolysis) and glycerol 3-phosphate. After glycerol 3-phosphate enters the endoplasmic reticulum, glycerol-3-phosphate acyltransferase esterifies the acyl-group from acyl-CoA to the sn-1 position of glycerol-3-phosphate. Third, 1-acyl-sn-glycerol-3-phosphate acyltransferase 2 catalyzes the conversion of lysophosphatidic acid (LPA or 1-acyl-sn-glycerol 3-phosphate) into phosphatidic acid (PA or 1,2-diacyl-sn-glycerol 3-phosphate) by incorporating an acyl moiety at the 2nd position. Fourth, phosphatidate cytidylyltransferase catalyzes the conversion of a 1,2-diacyl-sn-glycerol 3-phosphate into a CDP-diacylglycerol. It requires a magnesium ion as a cofactor. Fifth, CDP-diacylglycerol--serine O-phosphatidyltransferase catalyzes the synthesis of phosphatidylserine from L-serine and a CDP-diacylglycerol. Last, phosphatidylserine decarboxylase catalyzes the formation of phosphatidylethanolamine from phosphatidylserine. It requires pyruvate as a cofactor.

Proteins
choline/ethanolamine kinase (CK1, Q9M9H6); serine decarboxylase (EMB1075, Q9MA74); phospholipase D alpha (PLDALPHA1, Q38882); phosphatidylserine decarboxylase proenzyme 3 (PSD3, A4GNA8); non-specific phospholipase C4 (NPC4, Q9SRQ7); choline/ethanolaminephosphotransferase 1 (AAPT1, O82567); ethanolamine-phosphate cytidylyltransferase (PECT1, Q9ZVI9); CDP-diacylglycerol--serine O-phosphatidyltransferase (PSS1, F4HXY7); 1-acyl-sn-glycerol-3-phosphate acyltransferase 2 (LPAT2, Q8LG50); phosphatidate cytidylyltransferase 1 (CDS1, O04928); glycerol-3-phosphate dehydrogenase [NAD(+)] (GPDHC1, O22216); glycerol-3-phosphate acyltransferase 1 (GPAT1, Q9SHJ5)

Metabolites
Adenosine diphosphate; Adenosine triphosphate; CDP-DG(18:1(11Z)/22:0); CDP-Ethanolamine; Carbon dioxide; Coenzyme A; Cytidine monophosphate; Cytidine triphosphate; DG(18:1(11Z)/22:0/0:0); Dihydroxyacetone phosphate; Docosanoyl-CoA; Ethanolamine; Glycerol 3-phosphate; Hydrogen Ion; L-Serine; LPA(18:1(11Z)/0:0); NAD; NADH; O-Phosphoethanolamine; PA(18:1(11Z)/22:0); PE(18:1(11Z)/22:0); PS(18:1(11Z)/22:0); Pyrophosphate; Water; cis-Vaccenoyl-CoA

Reactions
1. Hydrogen Ion + L-Serine => Ethanolamine + Carbon dioxide; enzyme: serine decarboxylase (EMB1075); EC 4.1.1.-
2. Ethanolamine + Adenosine triphosphate => Adenosine diphosphate + Hydrogen Ion + O-Phosphoethanolamine; enzyme: choline/ethanolamine kinase (CK1); EC 2.7.1.82
3. Cytidine triphosphate + O-Phosphoethanolamine => CDP-Ethanolamine + Pyrophosphate; enzyme: ethanolamine-phosphate cytidylyltransferase (PECT1); EC 2.7.7.14
4. NADH + Dihydroxyacetone phosphate + Hydrogen Ion <=> NAD + Glycerol 3-phosphate; enzyme: glycerol-3-phosphate dehydrogenase [NAD(+)] (GPDHC1); EC 1.1.1.8
5. Transport: Glycerol 3-phosphate [Cytosol] => Glycerol 3-phosphate [Endoplasmic Reticulum]
6. Glycerol 3-phosphate + cis-Vaccenoyl-CoA => Coenzyme A + LPA(18:1(11Z)/0:0); enzyme: glycerol-3-phosphate acyltransferase 1 (GPAT1)
7. Docosanoyl-CoA + LPA(18:1(11Z)/0:0) => Coenzyme A + PA(18:1(11Z)/22:0); enzyme: 1-acyl-sn-glycerol-3-phosphate acyltransferase 2 (LPAT2)
8. PA(18:1(11Z)/22:0) + Cytidine triphosphate => CDP-DG(18:1(11Z)/22:0) + Pyrophosphate; enzyme: phosphatidate cytidylyltransferase 1 (CDS1)
9. CDP-DG(18:1(11Z)/22:0) + L-Serine => Cytidine monophosphate + PS(18:1(11Z)/22:0); enzyme: CDP-diacylglycerol--serine O-phosphatidyltransferase (PSS1)
10. PS(18:1(11Z)/22:0) => Carbon dioxide + PE(18:1(11Z)/22:0); enzyme: phosphatidylserine decarboxylase proenzyme 3 (PSD3)
11. Transport: PE(18:1(11Z)/22:0) [Endoplasmic Reticulum] => PE(18:1(11Z)/22:0) [Cytosol]
12. Water + PE(18:1(11Z)/22:0) => DG(18:1(11Z)/22:0/0:0) + O-Phosphoethanolamine; enzyme: non-specific phospholipase C4 (NPC4)
13. CDP-Ethanolamine + DG(18:1(11Z)/22:0/0:0) => Cytidine monophosphate + PE(18:1(11Z)/22:0); enzyme: choline/ethanolaminephosphotransferase 1 (AAPT1)
14. Water + PE(18:1(11Z)/22:0) => PA(18:1(11Z)/22:0) + Ethanolamine; enzyme: phospholipase D alpha (PLDALPHA1)

Linked pathways
Phosphatidylcholine Biosynthesis via O-Phosphoethanolamine; Glycolysis via Dihydroxyacetone phosphate

References
PMID 21554450, PMID 15772283, PMID 22791820, PMID 23995083, PMID 15147879, PMID 11130712, PMID 27862469, PMID 14593172